2775506928_genes (wtscott31/megasphaera-mjr8396c-gem): genome-scale metabolic model of an organism or community that the file does not name (continued)
- PWY-8184: 3, 0
- L-leucine degradation V (oxidative Stickland reaction): 3, 0
- mono-trans, poly-cis decaprenyl phosphate biosynthesis: 3, 1
- L-citrulline degradation: 3, 2
- L-threonine biosynthesis: 3, 2
- L-serine biosynthesis I: 3, 2
- CMP-8-amino-3,8-dideoxy-D-manno-octulosonate biosynthesis: 3, 2
- purine deoxyribonucleosides salvage: 3, 3
- trehalose biosynthesis IV: 3, 1
- D-glucarate degradation I: 3, 2
- PYR-TO-BUT-NADPH: 3, 1
- L-lysine degradation IV: 3, 4
- uracil degradation I (reductive): 3, 1
- thymine degradation: 3, 1
- dTDP-N-acetylthomosamine biosynthesis: 3, 4
- allantoin degradation to ureidoglycolate I (urea producing): 3, 1
- allantoin degradation to ureidoglycolate II (ammonia producing): 3, 1
- glycine betaine biosynthesis II (Gram-positive bacteria): 3, 3
- 1,4-dichlorobenzene degradation: 3, 2
- gamma-hexachlorocyclohexane degradation: 3, 2
- resorcinol degradation: 3, 2
- pentachlorophenol degradation: 3, 2
- 4-nitrophenol degradation II: 3, 2
- 4-sulfocatechol degradation: 3, 2
- 3,5-dichlorocatechol degradation: 3, 2
- 4-chlorocatechol degradation: 3, 2
- 3-chlorocatechol degradation I (ortho): 3, 2
- 4,5-dichlorocatechol degradation: 3, 2
- 3,4,6-trichlorocatechol degradation: 3, 2
- chlorosalicylate degradation: 3, 2
- 2,4,6-trichlorophenol degradation: 3, 2
- 3-chlorocatechol degradation II (ortho): 3, 2
- 2,4,5-trichlorophenoxyacetate degradation: 3, 2
- 4-aminophenol degradation: 3, 2
- gamma-resorcylate degradation II: 3, 2
- gamma-resorcylate degradation I: 3, 2
- L-arginine degradation VIII (arginine oxidase pathway): 3, 3
- biotin biosynthesis from 8-amino-7-oxononanoate I: 3, 2
- siroheme biosynthesis: 3, 1
- factor 430 biosynthesis: 3, 1
- L-ascorbate degradation II (bacterial, aerobic): 3, 3
- L-selenocysteine biosynthesis I (bacteria): 3, 3
- 4-amino-2-methyl-5-diphosphomethylpyrimidine biosynthesis: 3, 2
- adenosylcobinamide-GDP biosynthesis from cobyrinate a,c-diamide: 3, 2
- benzoyl-CoA degradation III (anaerobic): 3, 6
- vanillin and vanillate degradation I: 3, 2
- vanillin and vanillate degradation II: 3, 2
- thioredoxin pathway: 3, 1
- mupirocin biosynthesis: 3, 6
- glutathione-glutaredoxin redox reactions: 3, 0
- molybdopterin biosynthesis: 3, 3
- PPI-HYD: 2, 2
- long chain fatty acid ester synthesis (engineered): 2, 2
- pyruvate fermentation to acetoin III: 2, 2
- NA-F0F1ATPSYN: 2, 4
- PI-ABC-TRANS: 2, 5
- arsenate detoxification III (mycothiol): 2, 4
- arsenate detoxification II: 2, 4
- molybdenum cofactor biosynthesis: 2, 4
- roxarsone degradation I: 2, 4
- arsenate detoxification I: 2, 5
- NAD salvage pathway III (to nicotinamide riboside): 2, 1
- L-glutamine degradation II: 2, 3
- polyphosphate metabolism: 2, 1
- NAD biosynthesis III (from nicotinamide): 2, 0
- NAD salvage pathway IV (from nicotinamide riboside): 2, 0
- guadinomine B biosynthesis: 2, 2
- flavin biosynthesis IV (mammalian): 2, 1
- S-adenosyl-L-methionine biosynthesis: 2, 2
- spermine biosynthesis: 2, 2
- spermidine biosynthesis III: 2, 3
- L-rhamnose degradation II: 2, 2
- L-lactaldehyde degradation (aerobic): 2, 2
- L-malate degradation II: 2, 5
- 2-aminoethylphosphonate degradation I: 2, 1
- 2-hydroxypenta-2,4-dienoate degradation: 2, 1
- L-threonine degradation IV: 2, 1
- triethylamine degradation: 2, 1
- 2-deoxy-D-ribose degradation I: 2, 1
- sulfoacetaldehyde degradation IV: 2, 1
- sulfoacetaldehyde degradation I: 2, 5
- sulfolactate degradation II: 2, 5
- L-glutamate biosynthesis II: 2, 3
- L-glutamate degradation X: 2, 3
- ammonia assimilation cycle II: 2, 3
- L-arabinose degradation III: 2, 4
- D-galacturonate degradation II: 2, 2
- D-glucarate degradation II: 2, 2
- D-glucuronate degradation II: 2, 2
- D-xylose degradation V: 2, 5
- teichuronic acid biosynthesis (B. subtilis 168): 2, 2
- type I lipoteichoic acid biosynthesis (S. aureus): 2, 1
- glycine degradation (Stickland reaction): 2, 1
- spermidine biosynthesis II: 2, 2
- PWY-6559-2: 2, 2
- grixazone biosynthesis: 2, 2
- L-methionine biosynthesis IV: 2, 2
- cremeomycin biosynthesis: 2, 2
- sulfate activation for sulfonation: 2, 2
- assimilatory sulfate reduction III: 2, 2
- selenate reduction: 2, 2
- PWY1ZNC-1: 2, 2
- SO4ASSIM-PWY2: 2, 2
- assimilatory sulfate reduction II: 2, 2
- L-arginine degradation IV (arginine decarboxylase/agmatine deiminase pathway): 2, 3
- putrescine biosynthesis II: 2, 3
- 4-hydroxyphenylacetate degradation: 2, 2
- mannitol degradation I: 2, 1
- trehalose degradation I (low osmolarity): 2, 1
- glycerol degradation I: 2, 2
- PWY3: 2, 2
- beta-alanine degradation II: 2, 1
- glycine biosynthesis I: 2, 0
- 4-hydroxy-2(1H)-quinolone biosynthesis: 2, 3
- PRPP biosynthesis: 2, 1
- RIB5PISOM-RXN-PWY: 2, 0
- GAPDHSYNEC-RXN-PWY: 2, 1
- D-galactonate degradation: 2, 2
- lactose and galactose degradation I: 2, 3
- pyrimidine ribonucleosides salvage II: 2, 1
- formaldehyde oxidation VII (THF pathway): 2, 1
- aminopropanol phosphate biosynthesis II: 2, 2
- pentose phosphate pathway (oxidative branch) I: 2, 1
- alginate degradation: 2, 1
- 2-deoxy-D-glucose 6-phosphate degradation: 2, 3
- oxalate degradation II: 2, 2
- trans, trans-farnesyl diphosphate biosynthesis: 2, 1
- 4-aminobenzoate biosynthesis: 2, 3
- L-tyrosine biosynthesis II: 2, 4
- L-phenylalanine biosynthesis II: 2, 4
- L-tyrosine biosynthesis III: 2, 4
- 3-dehydroquinate biosynthesis I: 2, 3
- propanoyl CoA degradation I: 2, 1
- N-acetylglucosamine degradation I: 2, 1
- chitin derivatives degradation: 2, 1
- fructose degradation: 2, 2
- pyrimidine deoxyribonucleosides salvage: 2, 1
- fucose degradation: 2, 2
- dTDP-D-forosamine biosynthesis: 2, 2
- dTDP-D-desosamine biosynthesis: 2, 2
- dTDP-3-acetamido-alpha-D-fucose biosynthesis: 2, 2
- dTDP-D-olivose, dTDP-D-oliose and dTDP-D-mycarose biosynthesis: 2, 2
- dTDP-L-olivose biosynthesis: 2, 2
- dTDP-L-mycarose biosynthesis: 2, 2
- dTDP-L-megosamine biosynthesis: 2, 2
- dTDP-4-O-demethyl-beta-L-noviose biosynthesis: 2, 2
- dTDP-D-beta-fucofuranose biosynthesis: 2, 2
- dTDP-N-acetylviosamine biosynthesis: 2, 2
- dTDP-3-acetamido-3,6-dideoxy-alpha-D-glucose biosynthesis: 2, 2
- dTDP-6-deoxy-alpha-D-allose biosynthesis: 2, 2
- dTDP-alpha-D-mycaminose biosynthesis: 2, 2
- dTDP-beta-L-4-epi-vancosamine biosynthesis: 2, 2
- dTDP-beta-L-digitoxose biosynthesis: 2, 2
- dTDP-D-ravidosamine and dTDP-4-acetyl-D-ravidosamine biosynthesis: 2, 2
- dTDP-L-daunosamine biosynthesis: 2, 2
- dTDP-sibirosamine biosynthesis: 2, 2
- glycerol degradation III: 2, 1
- glycine betaine biosynthesis I (Gram-negative bacteria): 2, 2
- choline degradation I: 2, 2
- biotin biosynthesis from 8-amino-7-oxononanoate II: 2, 1
- biotin biosynthesis from 8-amino-7-oxononanoate III: 2, 1
- L-sorbose degradation: 2, 1
- L-ascorbate degradation I (bacterial, anaerobic): 2, 2
- indolmycin biosynthesis: 2, 1
- hydroxymethylpyrimidine salvage: 2, 1
- 4-nitrotoluene degradation II: 2, 2
- 4-chloronitrobenzene degradation: 2, 2
- 2-amino-3-carboxymuconate semialdehyde degradation to 2-hydroxypentadienoate: 2, 2
- 2-aminophenol degradation: 2, 2
- 5'-deoxyadenosine degradation I: 2, 1
- 5'-deoxyadenosine degradation II: 2, 1
- Kdo transfer to lipid IVA I: 2, 1
- Kdo transfer to lipid IVA (P. putida): 2, 1
- Kdo transfer to lipid IVA (P. gingivalis): 2, 1
- Kdo transfer to lipid IVA (generic): 2, 1
- Kdo transfer to lipid IVA (Brucella): 2, 1
- Kdo transfer to lipid IVA (H. pylori): 2, 1
- (5R)-carbapenem carboxylate biosynthesis: 2, 3
- proline to cytochrome bo oxidase electron transfer: 2, 3
- 4-toluenesulfonate degradation I: 2, 1
- conversion of succinate to propanoate: 2, 2
- 4-coumarate degradation (anaerobic): 2, 2
- 4-coumarate degradation (aerobic): 2, 2
- trans-caffeate degradation (aerobic): 2, 2
- mycothiol oxidation: 2, 1
- adenosylcobinamideGDP salvage from cobinamide II: 2, 1
- candicidin biosynthesis: 2, 0
- carbon tetrachloride degradation II: 2, 1
- hydrogen production VI: 2, 1
- glycolate and glyoxylate degradation II: 2, 7
- glycolate and glyoxylate degradation III: 2, 7
- bile acid 7alpha-dehydroxylation: 2, 2
- NADH repair (prokaryotes): 2, 1
- NADPH repair (prokaryotes): 2, 1
- [2Fe-2S] iron-sulfur cluster biosynthesis: 2, 2
- tRNA-uridine 2-thiolation and selenation (bacteria): 2, 2
- bis(guanylyl molybdopterin) cofactor sulfurylation: 2, 2
- cytidylyl molybdenum cofactor sulfurylation: 2, 2
- L-alanine biosynthesis III: 2, 2
- bile acid 7beta-dehydroxylation: 2, 2
- LDH-ETF-PWY: 2, 7
- dipyrromethane cofactor biosynthesis: 1, 1
- PWY-8421: 1, 4
- PWY-8422: 1, 4
- PWY-8423: 1, 4
- PWY2B4Q-9: 1, 4
- methylglyoxal degradation VII: 1, 2
- L-alanine degradation II (to D-lactate): 1, 1
- L-glutamate degradation I: 1, 1
- ethene biosynthesis IV (engineered): 1, 1
- L-glutamate biosynthesis III: 1, 3
- trans-4-hydroxy-L-proline degradation II: 1, 2
- L-lyxonate degradation: 1, 2
- oxalate degradation IV: 1, 2
- UDP-alpha-D-glucuronate biosynthesis (from UDP-glucose): 1, 1
- glycine biosynthesis III: 1, 7
- CMP-N-acetylneuraminate biosynthesis II (bacteria): 1, 0
- UDP-N-acetyl-D-galactosamine biosynthesis I: 1, 1
- 6-hydroxymethyl-dihydropterin diphosphate biosynthesis III (Chlamydia): 1, 1
- desferrioxamine E biosynthesis: 1, 1
- desferrioxamine B biosynthesis: 1, 1
- bisucaberin biosynthesis: 1, 1
- PWY0-1601: 1, 1
- PWY-8402: 1, 1
- L-aspartate degradation II (aerobic): 1, 2
- L-aspartate degradation III (anaerobic): 1, 2
- PWY-8419: 1, 2
- 5,6-dimethylbenzimidazole biosynthesis I (aerobic): 1, 1
- roseoflavin biosynthesis: 1, 1
- PWY4: 1, 0
- L-arginine degradation X (arginine monooxygenase pathway): 1, 1
- putrescine biosynthesis I: 1, 2
- arginine dependent acid resistance: 1, 2
- L-arginine degradation III (arginine decarboxylase/agmatinase pathway): 1, 2
- D-cycloserine biosynthesis: 1, 1
- formaldehyde oxidation IV (thiol-independent): 1, 2
- thiamine diphosphate biosynthesis II (Bacillus): 1, 1
- thiamine diphosphate biosynthesis I (E. coli): 1, 1
- thiamine salvage I: 1, 1
- L-homophenylalanine biosynthesis: 1, 4
- N-methylpyrrolidone degradation: 1, 2
- nicotine degradation II (pyrrolidine pathway): 1, 2
- jadomycin biosynthesis: 1, 2
- 3-oxoadipate degradation: 1, 2
- 4-methylcatechol degradation (ortho cleavage): 1, 2
- L-cysteine degradation III: 1, 4
- PWY-8120: 1, 0
- pyrimidine nucleobases salvage I: 1, 2
- glycerol degradation V: 1, 2
- glycerol degradation II: 1, 2
- cytidine-5'-diphosphate-glycerol biosynthesis: 1, 5
- L-glucose degradation: 1, 0
- D-tagatose degradation: 1, 2
- L-histidine degradation IV: 1, 1
- imidazole-lactate degradation: 1, 1
- AC-BUT-COATRANS: 1, 2
- 4-methylphenol degradation to protocatechuate: 1, 2
- UDP-alpha-D-galacturonate biosynthesis I (from UDP-D-glucuronate): 1, 1
- L-threonine degradation II: 1, 1
- UDP-beta-L-arabinose biosynthesis I (from UDP-alpha-D-xylose): 1, 1
- succinoglycan biosynthesis: 1, 1
- Salmonella enterica serotype O:4 O antigen biosynthesis (group B1): 1, 1
- Salmonella enterica serotype O:8 O antigen biosynthesis: 1, 1
- Salmonella enterica serotype O:9 O antigen biosynthesis: 1, 1
- Salmonella enterica serotype O:3,10 O antigen biosynthesis: 1, 1
- Salmonella enterica serotype O:9,46 O antigen biosynthesis: 1, 1
- Salmonella enterica serotype O:2 O antigen biosynthesis: 1, 1
- Salmonella enterica serotype O:9,46,27 O antigen biosynthesis: 1, 1
- Porphyromonas gingivalis O-LPS antigen biosynthesis: 1, 1
- oxalate degradation III: 1, 2
- myo-inositol degradation I: 1, 1
- D-arabitol degradation: 1, 2
- xylitol degradation: 1, 2
- D-xylose degradation I: 1, 2
- tetrahydrofolate salvage from 5,10-methenyltetrahydrofolate: 1, 1
- geranyl diphosphate biosynthesis: 1, 1
- taurine biosynthesis I: 1, 1
- L-glutamate degradation IX (via 4-aminobutanoate): 1, 1
- taurine degradation III: 1, 1
- chloramphenicol biosynthesis: 1, 2
- D-gluconate degradation: 1, 2
- L-idonate degradation: 1, 2
- sorbitol biosynthesis II: 1, 2
- shikimate degradation II: 1, 1
- geranylgeranyl diphosphate biosynthesis: 1, 1
- NAD phosphorylation and dephosphorylation: 1, 1
- diethylphosphate degradation: 1, 1
- phosphate acquisition: 1, 1
- thiamine diphosphate biosynthesis III (Staphylococcus): 1, 1
- gentisate degradation II: 1, 1
- D-xylose degradation VI: 1, 3
- L-arabinose degradation V: 1, 2
- phenylethylamine degradation II: 1, 2
- styrene degradation: 1, 2
- phenylethanol degradation: 1, 2
- catechol degradation to 2-hydroxypentadienoate II: 1, 2
- protocatechuate degradation III (para-cleavage pathway): 1, 2
- 4-amino-3-hydroxybenzoate degradation: 1, 2
- 2,3-dihydroxybenzoate degradation: 1, 2
- phenylmercury acetate degradation: 1, 1
- naphthalene degradation (aerobic): 1, 2
- carbaryl degradation: 1, 2
- acrylate degradation: 1, 1
- acrylate degradation II: 1, 1
- gallate biosynthesis: 1, 1
- quinate degradation I: 1, 1
- L-arginine degradation II (AST pathway): 1, 1
- Kdo transfer to lipid IVA II: 1, 1
- Kdo transfer to lipid IVA (Vibrio cholerae serogroup O1 El Tor): 1, 1
- cyclohexanol degradation: 1, 2
- nylon-6 oligomer degradation: 1, 2
- acrylonitrile degradation II: 1, 1
- clavulanate biosynthesis: 1, 1
- 4-aminobenzoate biosynthesis II: 1, 1
- benzoyl-CoA degradation II (anaerobic): 1, 2
- toluene degradation to benzoyl-CoA (anaerobic): 1, 1
- GDP-D-glycero-alpha-D-manno-heptose biosynthesis: 1, 1
- L-arabinose degradation I: 1, 1
- aminopropanol phosphate biosynthesis I: 1, 1
- methylthiopropanoate degradation I (cleavage): 1, 1
- pyoverdine I biosynthesis: 1, 1
- rhizobactin 1021 biosynthesis: 1, 1
- ectoine degradation: 1, 1
- baumannoferrin biosynthesis: 1, 1
- cyanate degradation: 1, 0
- cyanuric acid degradation II: 1, 0
- cyanuric acid degradation I: 1, 0
- uracil degradation III: 1, 0
- putrescine degradation II: 1, 2
- bryostatin biosynthesis: 1, 5
- pederin biosynthesis: 1, 5
- PWY-8438: 1, 5
- mycobactin biosynthesis: 1, 5
- arsenate detoxification III: 1, 1
- L-glutamate biosynthesis V: 1, 1
- PWY-8189: 1, 4
- PWY-8275: 1, 4
- PYR-ACCOA-FROX: 1, 4
- queuosine biosynthesis: 1, 1
- queuosine biosynthesis II (queuine salvage): 1, 1
- queuosine biosynthesis III (queuosine salvage): 1, 1
- beta myrcene degradation: 1, 2
- enterobacterial common antigen biosynthesis: 1, 1
- Escherichia coli serotype O:86 O antigen biosynthesis: 1, 1
- Escherichia coli serotype O:104 O antigen biosynthesis: 1, 1
- Escherichia coli serotype O:9a O antigen biosynthesis: 1, 1
- Escherichia coli serotype O:77/Salmonella enterica serotype O:6,14 O antigen biosynthesis: 1, 1
- Salmonella enterica serotype O:18 O antigen biosynthesis: 1, 1
- Salmonella enterica serotype O:6,7 O antigen biosynthesis: 1, 1
- Escherichia coli serotype O:15 O antigen biosynthesis: 1, 1
- Escherichia coli serotype O:7 O antigen biosynthesis: 1, 1
- Escherichia coli serotype O:8 O antigen biosynthesis: 1, 1
- Escherichia coli serotype O:55/Salmonella enterica serotype O:50 O antigen biosynthesis: 1, 1
- Escherichia coli serotype O:56 O antigen biosynthesis: 1, 1
- Escherichia coli serotype O:107 O antigen biosynthesis: 1, 1
- Escherichia coli serotype O:117 O antigen biosynthesis: 1, 1
- Escherichia coli serotype O:111/Salmonella enterica serotype O:35 O antigen biosynthesis: 1, 1
- Escherichia coli serotype O:128 O antigen biosynthesis: 1, 1
- Escherichia coli serotype O:157/Salmonella enterica serotype O:30 O antigen biosynthesis: 1, 1
- Escherichia coli serotype O:152 O antigen biosynthesis: 1, 1
- Salmonella enterica serotype O:13 O antigen biosynthesis: 1, 1
- Escherichia coli serotype O:127 O antigen biosynthesis: 1, 1
- Shigella boydii serotype 6 O antigen biosynthesis: 1, 1
- Escherichia coli serotype O:169 O antigen biosynthesis: 1, 1
- Escherichia coli serotype O:183/Shigella boydii serotype O:10 O antigen biosynthesis: 1, 1
- Escherichia coli serotype O:21/Salmonella enterica serotype O:38 O antigen biosynthesis: 1, 1
- Salmonella enterica serotype O:39 O antigen biosynthesis: 1, 1
- Escherichia coli serotype O:71/Salmonella enterica serotype O:28ac O antigen biosynthesis: 1, 1
- Escherichia coli serotype O:51/Salmonella enterica serotype O:57 O antigen biosynthesis: 1, 1
- Escherichia coli serotype O:177 O antigen biosynthesis: 1, 1
- Escherichia coli serotype O:9 O antigen biosynthesis: 1, 1
- Escherichia coli serotype O:2 O antigen biosynthesis: 1, 1
- Escherichia coli serotype O:50 O antigen biosynthesis: 1, 1
- Escherichia coli serotype O:149/Shigella boydii serotype O1 O antigen biosynthesis: 1, 1
- Escherichia coli serotype O:52 O antigen biosynthesis: 1, 1
- Escherichia coli serotype O:49 O antigen biosynthesis: 1, 1
- H. pylori 26695 O-antigen biosynthesis: 1, 1
- nitrogen fixation I (ferredoxin): 1, 3
- nitrogen fixation II (flavodoxin): 1, 3
- 2-O-alpha-mannosyl-D-glycerate degradation: 1, 1
- creatinine degradation III: 1, 1
- malonate degradation I (biotin-independent): 1, 0
- L-arginine degradation VII (arginase 3 pathway): 1, 1
- L-ornithine degradation I (L-proline biosynthesis): 1, 1
- L-proline biosynthesis II (from arginine): 1, 1
- L-malate degradation I: 1, 2
- sulfite oxidation II: 1, 1
- taurine biosynthesis II: 1, 1
- phenazine-1-carboxylate biosynthesis: 1, 1
- validamycin biosynthesis: 1, 1
- L-rhamnose degradation III: 1, 1
- D-threitol degradation: 1, 1
- L-threitol degradation: 1, 1
- erythritol degradation II: 1, 1
- erythritol degradation I: 1, 1
- D-apionate degradation II (RLP decarboxylase): 1, 1
- D-apionate degradation I (xylose isomerase family decarboxylase): 1, 1
- diazepinomicin biosynthesis: 1, 1
- dimethylsulfoniopropanoate biosynthesis III (algae and phytoplankton): 1, 1
- ethylene biosynthesis III (microbes): 1, 1
- D-sorbitol degradation II: 1, 1
- acetate formation from acetyl-CoA (succinate): 1, 3
- choline degradation III: 1, 2
- 5,6-dimethylbenzimidazole biosynthesis II (anaerobic): 1, 1
- PWY-8095: 1, 1
- PWY-8096: 1, 1
- PWY-8097: 1, 1
- sulfoquinovose degradation I: 1, 1
- sulfoquinovose degradation VI: 1, 1
- PWY-8431: 1, 0
- D-serine degradation: 1, 0
- L-tryptophan degradation II (via pyruvate): 1, 0
- NA-TRANSLOCATING-RNF: 1, 6
- sulfur oxidation IV (intracellular sulfur): 1, 2
- SKATOLE-PWY-GS: 1, 2

Biomass reaction Bacterial Gram-negative biomass reaction: 34.9229 H2O + 0.00338811 TPP + 0.00338811 Riboflavin + 40.1655 ATP + 0.00338811 NAD + 0.00338811 NADP + 0.249808 L-Glutamate + 0.249808 L-Glutamine + 0.00338811 FAD + 0.145888 L-Methionine + 0.00338811 S-Adenosyl-L-methionine + 0.00338811 CoA + 0.204842 L-Serine + 0.136423 UTP + 0.228824 L-Aspartate + 0.487625 L-Alanine + 0.581552 Glycine + 0.203372 GTP + 0.325749 L-Lysine + 0.228824 L-Asparagine + 0.00729445 Sulfate + 0.280784 L-Arginine + 0.126318 CTP + 0.0539585 L-Tryptophan + 0.175865 L-Phenylalanine + 0.130899 L-Tyrosine + 0.0869331 L-Cysteine + 0.00338811 Tetrahydrofolate + 0.00338811 10-Formyltetrahydrofolate + 0.00338811 5-Methyltetrahydrofolate + 0.240815 L-Threonine + 0.427671 L-Leucine + 0.0246833 dATP + 0.00338811 Putrescine + 0.0899308 L-Histidine + 0.401691 L-Valine + 0.209839 L-Proline + 0.0254861 dCTP + 0.0254861 dGTP + 0.00338811 Spermidine + 0.275788 L-Isoleucine + 0.0246833 TTP + 0.013799 Bactoprenyl diphosphate + 0.00338811 Heme + 0.00729445 Mn2+ + 0.00729445 Zn2+ + 0.00729445 Co2+ + 0.00729445 fe3 + 0.00338811 ACP + 0.00729445 Ca2+ + 0.00729445 Cu2+ + 0.00729445 Fe2+ + 0.00729445 K+ + 0.00338811 GSH + 0.00338811 Menaquinone 8 + 0.00729445 Mg + 0.00729445 Cl- + 0.00338811 Pyridoxal phosphate + 0.00338811 2-Demethylmenaquinone 8 + 0.00338811 Calomide + 0.00338811 Siroheme + 0.0104044 Phosphatidylglycerol dioctadecanoyl + 0.0104044 Stearoylcardiolipin (B. subtilis) + 0.0104044 Diisoheptadecanoylphosphatidylglycerol + 0.0104044 Isoheptadecanoylcardiolipin (B. subtilis) + 0.0104044 Dianteisoheptadecanoylphosphatidylglycerol + 0.0104044 Anteisoheptadecanoylcardiolipin (B. subtilis) + 0.0104044 phosphatidylethanolamine dioctadecanoyl + 0.0104044 Dianteisoheptadecanoylphosphatidylethanolamine + 0.0104044 Diisoheptadecanoylphosphatidylethanolamine + 0.013799 core oligosaccharide lipid A + 0.013799 Peptidoglycan polymer (n subunits) => 0.731928 PPi + 39.9927 Phosphate + 40 H+ + 40 ADP + 0.00338811 apo-ACP + 0.00338811 Dimethylbenzimidazole + 0.00338811 Cobinamide + 0.013799 Peptidoglycan polymer (n-1 subunits) + Biomass